One subsystem of blankName (saracardoso/Metabolic_Models), a genome-scale metabolic model of Homo sapiens: 75 reactions and 53 genes.

1. MAR02472, EC 1.14.19.-
   H+ + linolenoyl-CoA + NADPH + O2 => (6Z,9Z,12Z,15Z)-octadecatetraenoyl-CoA + 2 H2O + NADP+  (cytosol)
   Genes: FADS2 or FADS1 or FADS3 Closed in the default model.

2. MAR02475, EC 2.3.1.199
   (6Z,9Z,12Z,15Z)-octadecatetraenoyl-CoA + H+ + malonyl-CoA => 3-keto-eicosa-8,11,14,17-all-cis-tetraenoyl-CoA + CO2 + CoA  (cytosol)
   Genes: ELOVL5 or ELOVL1 or ELOVL4 or ELOVL3 or ELOVL7 or ELOVL6 or ELOVL2
   Evidence: PMID 10970790, 10970790

3. MAR02478, EC 1.1.1.330
   3-keto-eicosa-8,11,14,17-all-cis-tetraenoyl-CoA + H+ + NADPH => 3(S)-hydroxy-all-cis-8,11,14,17-eicosatetraenoyl-CoA + NADP+  (cytosol)
   Genes: HSD17B12
   Evidence: PMID 10970790, 10970790

4. MAR02480, EC 4.2.1.134
   3(S)-hydroxy-all-cis-8,11,14,17-eicosatetraenoyl-CoA => eicosa-(2E,8Z,11Z,14Z,17Z)-pentaenoyl-CoA + H2O  (cytosol)
   Genes: HACD3 or HIGD2A or HACD1 or HACD4 or HACD2
   Evidence: PMID 10970790, 10970790

5. MAR02482, EC 1.3.1.93
   eicosa-(2E,8Z,11Z,14Z,17Z)-pentaenoyl-CoA + H+ + NADPH => (8Z,11Z,14Z,17Z)-eicosatetraenoyl-CoA + NADP+  (cytosol)
   Genes: TECR or TECRL
   Evidence: PMID 10970790, 10970790

6. MAR02484, EC 1.14.19.-
   (8Z,11Z,14Z,17Z)-eicosatetraenoyl-CoA + H+ + NADPH + O2 => (5Z,8Z,11Z,14Z,17Z)-eicosapentaenoyl-CoA + 2 H2O + NADP+  (cytosol)
   Genes: FADS2 or FADS1 or FADS3

7. MAR02486, EC 2.3.1.199
   (5Z,8Z,11Z,14Z,17Z)-eicosapentaenoyl-CoA + H+ + malonyl-CoA => 3-oxo-docosa-7,10,13,16,19-all-cis-pentaenoyl-CoA + CO2 + CoA  (cytosol)
   Genes: ELOVL5 or ELOVL1 or ELOVL4 or ELOVL3 or ELOVL7 or ELOVL6 or ELOVL2
   Evidence: PMID 10970790, 10970790

8. MAR02489, EC 1.1.1.330
   3-oxo-docosa-7,10,13,16,19-all-cis-pentaenoyl-CoA + H+ + NADPH => 3(S)-hydroxy-docosa-7,10,13,16,19-all-cis-pentaenoyl-CoA + NADP+  (cytosol)
   Genes: HSD17B12
   Evidence: PMID 10970790, 10970790

9. MAR02491, EC 4.2.1.134
   3(S)-hydroxy-docosa-7,10,13,16,19-all-cis-pentaenoyl-CoA => 2-trans-7,10,13,16,19-all-cis-docosahexaenoyl-CoA + H2O  (cytosol)
   Genes: HACD3 or HIGD2A or HACD1 or HACD4 or HACD2
   Evidence: PMID 10970790, 10970790

10. MAR02493, EC 1.3.1.93
   2-trans-7,10,13,16,19-all-cis-docosahexaenoyl-CoA + H+ + NADPH => (7Z,10Z,13Z,16Z,19Z)-docosapentaenoyl-CoA + NADP+  (cytosol)
   Genes: TECR or TECRL
   Evidence: PMID 10970790, 10970790

11. MAR02495
   (7Z,10Z,13Z,16Z,19Z)-docosapentaenoyl-CoA + H+ + NADPH + O2 => (4Z,7Z,10Z,13Z,16Z,19Z)-docosahexaenoyl-CoA + 2 H2O + NADP+  (cytosol)

12. MAR02497, EC 2.3.1.199
   (7Z,10Z,13Z,16Z,19Z)-docosapentaenoyl-CoA + H+ + malonyl-CoA => 3-oxo-tetracosa-9,12,15,18,21-all-cis-pentaenoyl-CoA + CO2 + CoA  (cytosol)
   Genes: ELOVL5 or ELOVL1 or ELOVL4 or ELOVL3 or ELOVL7 or ELOVL6 or ELOVL2
   Evidence: PMID 10970790, 10970790

13. MAR02499, EC 1.1.1.330
   3-oxo-tetracosa-9,12,15,18,21-all-cis-pentaenoyl-CoA + H+ + NADPH => 3(S)-hydroxy-tetracosa-9,12,15,18,21-all-cis-pentaenoyl-CoA + NADP+  (cytosol)
   Genes: HSD17B12
   Evidence: PMID 10970790, 10970790

14. MAR02501, EC 4.2.1.134
   3(S)-hydroxy-tetracosa-9,12,15,18,21-all-cis-pentaenoyl-CoA => 2-trans-9,12,15,18,21-all-cis-tetracosahexaenoyl-CoA + H2O  (cytosol)
   Genes: HACD3 or HIGD2A or HACD1 or HACD4 or HACD2
   Evidence: PMID 10970790, 10970790

15. MAR02503, EC 1.3.1.93
   2-trans-9,12,15,18,21-all-cis-tetracosahexaenoyl-CoA + H+ + NADPH => (9Z,12Z,15Z,18Z,21Z)-tetracosapentaenoyl-CoA + NADP+  (cytosol)
   Genes: TECR or TECRL
   Evidence: PMID 10970790, 10970790

16. MAR02505, EC 1.14.19.3
   (9Z,12Z,15Z,18Z,21Z)-tetracosapentaenoyl-CoA + H+ + NADH + O2 => (6Z,9Z,12Z,15Z,18Z,21Z)-tetracosahexaenoyl-CoA + 2 H2O + NAD+  (cytosol)
   Genes: FADS2 or FADS1 or FADS3

17. MAR02515, EC 2.3.1.199
   (8Z,11Z,14Z,17Z)-eicosatetraenoyl-CoA + H+ + malonyl-CoA => 3-oxo-docosa-10,13,16,19-all-cis-tetraenoyl-CoA + CO2 + CoA  (cytosol)
   Genes: ELOVL5 or ELOVL1 or ELOVL4 or ELOVL3 or ELOVL7 or ELOVL6 or ELOVL2
   Evidence: PMID 10970790, 10970790

18. MAR02516, EC 1.1.1.330
   3-oxo-docosa-10,13,16,19-all-cis-tetraenoyl-CoA + H+ + NADPH => 3(S)-hydroxy-docosa-10,13,16,19-all-cis-tetraenoyl-CoA + NADP+  (cytosol)
   Genes: HSD17B12
   Evidence: PMID 10970790, 10970790

19. MAR02518, EC 4.2.1.134
   3(S)-hydroxy-docosa-10,13,16,19-all-cis-tetraenoyl-CoA => H2O + trans,cis,cis,cis,cis-2,10,13,16,19-docosapentaenoyl-CoA  (cytosol)
   Genes: HACD3 or HIGD2A or HACD1 or HACD4 or HACD2
   Evidence: PMID 10970790, 10970790

20. MAR02520, EC 1.3.1.93
   H+ + NADPH + trans,cis,cis,cis,cis-2,10,13,16,19-docosapentaenoyl-CoA => 10,13,16,19-docosatetraenoyl-CoA + NADP+  (cytosol)
   Genes: TECR or TECRL
   Evidence: PMID 10970790, 10970790

21. MAR02522, EC 2.3.1.199
   10,13,16,19-docosatetraenoyl-CoA + H+ + malonyl-CoA => 3-oxo-tetracosa-12,15,18,21-all-cis-tetraenoyl-CoA + CO2 + CoA  (cytosol)
   Genes: ELOVL5 or ELOVL1 or ELOVL4 or ELOVL3 or ELOVL7 or ELOVL6 or ELOVL2
   Evidence: PMID 10970790, 10970790

22. MAR02524, EC 1.1.1.330
   3-oxo-tetracosa-12,15,18,21-all-cis-tetraenoyl-CoA + H+ + NADPH => 3(S)-hydroxy-tetracosa-12,15,18,21-all-cis-tetraenoyl-CoA + NADP+  (cytosol)
   Genes: HSD17B12
   Evidence: PMID 10970790, 10970790

23. MAR02526, EC 4.2.1.134
   3(S)-hydroxy-tetracosa-12,15,18,21-all-cis-tetraenoyl-CoA => H2O + trans,cis,cis,cis,cis-2,12,15,18,21-tetracosapentaenoyl-CoA  (cytosol)
   Genes: HACD3 or HIGD2A or HACD1 or HACD4 or HACD2
   Evidence: PMID 10970790, 10970790

24. MAR02528, EC 1.3.1.93
   H+ + NADPH + trans,cis,cis,cis,cis-2,12,15,18,21-tetracosapentaenoyl-CoA => 12,15,18,21-tetracosatetraenoyl-CoA + NADP+  (cytosol)
   Genes: TECR or TECRL
   Evidence: PMID 10970790, 10970790

25. MAR02510, EC 1.3.3.6
   (6Z,9Z,12Z,15Z,18Z,21Z)-tetracosahexaenoyl-CoA + O2 => delta2-THA-CoA + H2O2  (peroxisome)
   Genes: ACOX3 or ACOX1
   Evidence: PMID 11734209, 11734209

26. MAR02511, EC 4.2.1.17
   delta2-THA-CoA + H2O => 3-hydroxy-THA-CoA  (peroxisome)
   Genes: HADHA and EHHADH and ECI1 and ECI2
   Evidence: PMID 11734209, 11734209

27. MAR02512, EC 1.1.1.35, 1.1.1.211
   3-hydroxy-THA-CoA + NAD+ => 3-keto-THA-CoA + H+ + NADH  (peroxisome)
   Genes: ACAA1 and EHHADH and HSD17B4
   Evidence: PMID 11734209, 11734209

28. MAR02513, EC 2.3.1.16
   3-keto-THA-CoA + CoA => (4Z,7Z,10Z,13Z,16Z,19Z)-docosahexaenoyl-CoA + acetyl-CoA  (peroxisome)
   Genes: ACAA1 and MYO5B
   Evidence: PMID 11734209, 11734209

29. MAR02530, EC 2.3.1.199
   H+ + linolenoyl-CoA + malonyl-CoA => 3-oxoeicosa-cis,cis,cis-11,14,17-trienoyl-CoA + CO2 + CoA  (cytosol)
   Genes: ELOVL5 or ELOVL1 or ELOVL4 or ELOVL3 or ELOVL7 or ELOVL6 or ELOVL2
   Evidence: PMID 10970790, 10970790

30. MAR02533, EC 1.1.1.330
   3-oxoeicosa-cis,cis,cis-11,14,17-trienoyl-CoA + H+ + NADPH => (3S)-hydroxy-eicosa-cis,cis,cis-11,14,17-trienoyl-CoA + NADP+  (cytosol)
   Genes: HSD17B12
   Evidence: PMID 10970790, 10970790

31. MAR02535, EC 4.2.1.134
   (3S)-hydroxy-eicosa-cis,cis,cis-11,14,17-trienoyl-CoA => H2O + trans,cis,cis,cis-2,11,14,17-eicosatetraenoyl-CoA  (cytosol)
   Genes: HACD3 or HIGD2A or HACD1 or HACD4 or HACD2
   Evidence: PMID 10970790, 10970790

32. MAR02537, EC 1.3.1.93
   H+ + NADPH + trans,cis,cis,cis-2,11,14,17-eicosatetraenoyl-CoA => (11Z,14Z,17Z)-eicosatrienoyl-CoA + NADP+  (cytosol)
   Genes: TECR or TECRL
   Evidence: PMID 10970790, 10970790

33. MAR02540, EC 2.3.1.199
   (11Z,14Z,17Z)-eicosatrienoyl-CoA + H+ + malonyl-CoA => 3-oxo-docosa-13,16,19-all-cis-trienoyl-CoA + CO2 + CoA  (cytosol)
   Genes: ELOVL5 or ELOVL1 or ELOVL4 or ELOVL3 or ELOVL7 or ELOVL6 or ELOVL2
   Evidence: PMID 10970790, 10970790

34. MAR02541, EC 1.1.1.330
   3-oxo-docosa-13,16,19-all-cis-trienoyl-CoA + H+ + NADPH => 3(S)-hydroxy-docosa-13,16,19-all-cis-trienoyl-CoA + NADP+  (cytosol)
   Genes: HSD17B12
   Evidence: PMID 10970790, 10970790

35. MAR02542, EC 4.2.1.134
   3(S)-hydroxy-docosa-13,16,19-all-cis-trienoyl-CoA => H2O + trans,cis,cis,cis-2,13,16,19-docosatetraenoyl-CoA  (cytosol)
   Genes: HACD3 or HIGD2A or HACD1 or HACD4 or HACD2
   Evidence: PMID 10970790, 10970790

36. MAR02543, EC 1.3.1.93
   H+ + NADPH + trans,cis,cis,cis-2,13,16,19-docosatetraenoyl-CoA => 13,16,19-docosatrienoyl-CoA + NADP+  (cytosol)
   Genes: TECR or TECRL
   Evidence: PMID 10970790, 10970790

37. MAR02544, EC 1.13.11.34
   EPA + O2 => 5(S)-HpEPE  (cytosol)
   Genes: ALOX5
   Evidence: PMID 10617998

38. MAR02545
   5(S)-HEPE + H2O <=> 5(S)-HpEPE + 2 H+  (cytosol)
   Evidence: PMID 6330066

39. MAR02549
   5(S)-HpEPE <=> H2O + leukotriene A5  (cytosol)
   Evidence: PMID 8847485

40. MAR02550
   H2O + leukotriene A5 => 5,12-dihydroxy-(6E)-LTB5  (cytosol)
   Evidence: PMID 8847485

41. MAR02551, EC 3.3.2.6
   H2O + leukotriene A5 <=> leukotriene B5  (cytosol)
   Genes: LTA4H
   Evidence: PMID 6330066, 6096400

42. MAR02553, EC 1.14.13.30
   H+ + leukotriene B5 + NADPH + O2 => 20-hydroxy-LTB5 + H2O + NADP+  (cytosol)
   Genes: CYP4F11 or CYP4F22 or CYP4F2 or CYP4F8 or CYP4F3
   Evidence: PMID 8847485

43. MAR02552, EC 4.4.1.20
   GSH + leukotriene A5 <=> leukotriene C5  (cytosol)
   Genes: LTC4S
   Evidence: PMID 6096400, 6330066

44. MAR02556, EC 2.3.2.2
   H2O + leukotriene C5 <=> glutamate + leukotriene D5  (cytosol)
   Genes: GGT5 or GGT1 or GGTLC2 or GGT7 or GGT2P or GGT6 or GGTLC3
   Evidence: PMID 6096400, 6330066

45. MAR02546, EC 1.1.1.184
   5(S)-HEPE + NADP+ <=> 5-oxo-EPE + H+ + NADPH  (cytosol)
   Genes: DHRS4 or CBR1 or CBR3
   Evidence: PMID 8847485

46. MAR02548, EC 1.1.1.184
   5(S)-HEPE + NADP+ <=> 5-oxo-EPE + H+ + NADPH  (peroxisome)
   Genes: DHRS4 or CBR1 or CBR3
   Evidence: PMID 8847485

47. MAR02555, EC 1.14.13.30
   H+ + leukotriene B5 + NADPH + O2 => 20-hydroxy-LTB5 + H2O + NADP+  (endoplasmic reticulum)
   Genes: CYP4F11 or CYP4F22 or CYP4F2 or CYP4F8 or CYP4F3
   Evidence: PMID 8847485

48. MAR02557, EC 1.14.99.1
   EPA + O2 => 15(R)-HpEPE  (cytosol)
   Genes: PTGS2 or PTGS1
   Evidence: PMID 11034610

49. MAR02558
   15(R)-HpEPE => 15(S)-HpEPE  (cytosol) Closed in the default model.

50. MAR02560
   15(R)-HEPE + H2O <=> 15(R)-HpEPE + 2 H+  (cytosol)

51. MAR02559
   15(S)-HEPE + H2O => 15(S)-HpEPE + 2 H+  (cytosol)
   Evidence: PMID 11034610 Closed in the default model.

52. MAR02561, EC 1.13.11.34
   15(R)-HEPE + O2 => 5(S),6(S)-epoxy-15(R)-HEPE + H2O  (cytosol)
   Genes: ALOX5

53. MAR02562, EC 3.3.2.9, 3.3.2.10
   5(S),6(S)-epoxy-15(R)-HEPE + H2O => 15-epi-lipoxin B5  (cytosol)
   Genes: EPHX2 or EPHX1
   Evidence: PMID 11034610

54. MAR02563, EC 3.3.2.9, 3.3.2.10
   5(S),6(S)-epoxy-15(R)-HEPE + H2O => 15-epi-lipoxin A5  (cytosol)
   Genes: EPHX2 or EPHX1
   Evidence: PMID 11034610

55. MAR02565, EC 1.13.11.34
   EPA + O2 => 5(S)-HpEPE  (nucleus)
   Genes: ALOX5
   Evidence: PMID 10617998

56. MAR02566, EC 1.14.99.1
   EPA + O2 => 15(R)-HpEPE  (nucleus)
   Genes: PTGS2 or PTGS1
   Evidence: PMID 11034610

57. MAR02567
   15(R)-HEPE + H2O <=> 15(R)-HpEPE + 2 H+  (nucleus)

58. MAR02568, EC 1.13.11.34
   15(R)-HEPE + O2 => 5(S),6(S)-epoxy-15(R)-HEPE + H2O  (nucleus)
   Genes: ALOX5
   Evidence: PMID 11034610

59. MAR02570, EC 1.14.99.1
   EPA + O2 => 15(R)-HpEPE  (endoplasmic reticulum)
   Genes: PTGS2 or PTGS1
   Evidence: PMID 11034610

60. MAR02571
   15(R)-HEPE + H2O <=> 15(R)-HpEPE + 2 H+  (endoplasmic reticulum)

61. MAR02572, EC 1.13.11.34
   15(R)-HEPE + O2 => 5(S),6(S)-epoxy-15(R)-HEPE + H2O  (endoplasmic reticulum)
   Genes: ALOX5
   Evidence: PMID 11034610

62. MAR02573, EC 3.3.2.9, 3.3.2.10
   5(S),6(S)-epoxy-15(R)-HEPE + H2O => 15-epi-lipoxin A5  (endoplasmic reticulum)
   Genes: EPHX2 or EPHX1
   Evidence: PMID 11034610

63. MAR02574, EC 3.3.2.9, 3.3.2.10
   5(S),6(S)-epoxy-15(R)-HEPE + H2O => 15-epi-lipoxin B5  (endoplasmic reticulum)
   Genes: EPHX2 or EPHX1
   Evidence: PMID 11034610

64. MAR02576, EC 1.14.99.1
   EPA + O2 => 15(R)-HpEPE  (peroxisome)
   Genes: PTGS2 or PTGS1
   Evidence: PMID 11034610

65. MAR02577
   15(R)-HEPE + H2O <=> 15(R)-HpEPE + 2 H+  (peroxisome)

66. MAR02578, EC 1.13.11.34
   15(R)-HEPE + O2 => 5(S),6(S)-epoxy-15(R)-HEPE + H2O  (peroxisome)
   Genes: ALOX5

67. MAR02579, EC 3.3.2.9, 3.3.2.10
   5(S),6(S)-epoxy-15(R)-HEPE + H2O => 15-epi-lipoxin A5  (peroxisome)
   Genes: EPHX2 or EPHX1
   Evidence: PMID 11034610

68. MAR02580, EC 3.3.2.9, 3.3.2.10
   5(S),6(S)-epoxy-15(R)-HEPE + H2O => 15-epi-lipoxin B5  (peroxisome)
   Genes: EPHX2 or EPHX1
   Evidence: PMID 11034610

69. MAR02581, EC 1.14.99.1
   EPA + H+ + NADPH + 2 O2 => H2O + NADP+ + PGH3  (cytosol)
   Genes: PTGS2 or PTGS1 or TBCB Closed in the default model.

70. MAR02583, EC 5.3.99.3
   PGH3 => prostaglandin E3  (cytosol)
   Genes: PTGES3 or PTGES2 or PTGES
   Evidence: PMID 12234478 Closed in the default model.

71. MAR02582, EC 1.14.99.1
   EPA + H+ + NADPH + 2 O2 => H2O + NADP+ + PGH3  (nucleus)
   Genes: PTGS2 or PTGS1 or TBCB Closed in the default model.

72. MAR02584, EC 5.3.99.3
   PGH3 => prostaglandin E3  (nucleus)
   Genes: PTGES3 or PTGES2 or PTGES
   Evidence: PMID 12234478 Closed in the default model.

73. MAR02586, EC 1.13.11.34
   (18R)-HEPE + O2 => 5,6-epoxy,(18R)-HEPE + H2O  (cytosol)
   Genes: ALOX5

74. MAR02587
   5,12,18R-TriHEPE <=> 5,6-epoxy,(18R)-HEPE + H2O  (cytosol)
   Evidence: PMID 11034610

75. MAR02588, EC 1.13.11.34
   (18R)-hydroxy-(5Z,8Z,11Z,14Z,16E)-eicosapentaenoic acid + O2 <=> 5,6-epoxy,(18R)-HEPE + H2O  (cytosol)
   Genes: ALOX5
   Evidence: PMID 11034610

Subsystem: Omega-3 fatty acid metabolism